L-lactaldehyde degradation (anaerobic) in an organism or community that the file does not name
Subsystem of filtered-Reactions.tbl (DriesClose/Validation-PaRMMoSaHN), a genome-scale metabolic model of an organism or community that the file does not name. It holds 4 reactions and 3 genes.

reaction | equation | compartment | EC | gene rule | PMID
1,2-Ethanediol:NAD+ oxidoreductase | NAD + 1,2-Ethanediol <=> H+ + NADH + Glycolaldehyde | cytosol | 1.1.1.77 | HFBJIN_01535 or HFBJIN_08875 or HFBJIN_11365 | -
Propane-1,2-diol:NAD+ oxidoreductase | NAD + 1,2-Propanediol <=> H+ + NADH + L-Lactaldehyde | cytosol | 1.1.1.77 | HFBJIN_01535 or HFBJIN_08875 or HFBJIN_11365 | -
(S)-Propane-1,2-diol:NAD+ oxidoreductase | NAD + (2S)-propane-1,2-diol <=> H+ + NADH + L-Lactaldehyde | cytosol | 1.1.1.77 | HFBJIN_01535 or HFBJIN_08875 or HFBJIN_11365 | -
(R)-Propane-1,2-diol:NAD+ oxidoreductase | NAD + (R)-1,2-Propanediol <=> H+ + NADH + D-Lactaldehyde | cytosol | 1.1.1.77 | HFBJIN_01535 or HFBJIN_08875 or HFBJIN_11365 | -

Genes: HFBJIN_01535, HFBJIN_08875, HFBJIN_11365